Fatty acid degradation in Lactobacillus amylovorus (strain GRL 1112)
Subsystem of Path2Models BMID000000141700, a genome-scale metabolic model of Lactobacillus amylovorus (strain GRL 1112). It holds 4 reactions and 6 genes.
The model assigns no subsystems; reactions are grouped by the KEGG pathway of their KEGG reaction, so a group may be only a fragment of its pathway. Arrows are two-way because the pipeline did not curate directions.

1. butanoyl-CoA:acetyl-CoA C-butanoyltransferase, EC 2.3.1.155, 2.3.1.16, 2.3.1.9
   CoA + 3-oxohexanoyl-CoA ⇌ acetyl-CoA(4-) + butanoyl-CoA  (intracellular)
   Genes: LA2_03240

2. Acetyl-CoA:acetyl-CoA C-acetyltransferase, EC 2.3.1.16, 2.3.1.9
   CoA + acetoacetyl-CoA(4-) ⇌ 2 acetyl-CoA(4-)  (intracellular)
   Genes: LA2_03240

3. primary_alcohol:NAD+ oxidoreductase, EC 1.1.1.1, 1.1.1.71
   H(+) + NADH(2-) + aldehyde ⇌ NAD(+) + a primary alcohol  (intracellular)
   Genes: LA2_02445 or MetaCyc_GI0Z_517_MONOMER or MetaCyc_GI0Z_621_MONOMER or MetaCyc_GI0Z_2091_MONOMER

4. Aldehyde:NAD+ oxidoreductase, EC 1.2.1.3, 1.2.1.5
   H2O + aldehyde + NAD(+) ⇌ 2 H(+) + NADH(2-) + fatty acid anion  (intracellular)
   Genes: MetaCyc_GI0Z_1811_MONOMER